Biotin metabolism in Pseudomonas putida H8234
Subsystem of AGORA2 Pseudomonas putida H8234, a genome-scale metabolic model of Pseudomonas putida H8234, version 2.01. It holds 15 reactions and 8 genes.
Reactions are grouped by the subsystem they have in other AGORA2 strains.

1. 8-amino-7-oxononanoate synthase, EC 2.3.1.47
   L-alanine + H+ + Pimeloyl-CoA <=> 8-Amino-7-oxononanoate + CO2 + CoA  (cytoplasm)

2. adenosylmethionine-8-amino-7-oxononanoate transaminase, EC 2.6.1.62
   8-Amino-7-oxononanoate + S-Adenosyl-L-methionine <=> S-Adenosyl-4-methylthio-2-oxobutanoate + 7,8-Diaminononanoate  (cytoplasm)
   Genes: 1331671.3.5841.peg

3. dethiobiotin synthase, EC 6.3.3.3
   ATP + CO2 + 7,8-Diaminononanoate => ADP + Dethiobiotin + 3 H+ + phosphate  (cytoplasm)
   Genes: 1331671.3.369.peg

4. Biotin synthase, EC 2.8.1.6
   S-Adenosyl-L-methionine + Dethiobiotin + Sulfur => Biotin + 5-Deoxyadenosine + H+ + L-methionine  (cytoplasm)
   Genes: 1331671.3.365.peg

5. biotin-carboxyl-carrier-protein:carbon-dioxide ligase (ADP-forming)
   Holocarboxylase (biotin covalent bound to Lys residue of apoC) + ATP + Bicarbonate => ADP + Carboxybiotin-carboxyl-carrier protein + H+ + phosphate  (cytoplasm)
   Genes: L483_RS02900 and L483_RS02895 and L483_RS02210 and unknown gene

6. Malonyl-CoA methyltransferase BioC, EC 2.1.1.197
   S-Adenosyl-L-methionine + Malonyl-CoA => S-Adenosyl-L-homocysteine + Malonyl-CoA methyl ester  (cytoplasm)

7. Malonyl-CoA condensation catalyzed by FabH
   H+ + Malonyl-[acyl-carrier protein] + Malonyl-CoA methyl ester => 3-ketoglutaryl-ACP methyl ester + CO2 + CoA  (cytoplasm)

8. 3-ketoacyl-ACP-reductase (FabG)
   3-ketoglutaryl-ACP methyl ester + H+ + NADPH => 3-hydroxyglutaryl-ACP methyl ester + NADP+  (cytoplasm)

9. 3-hydroxyacyl-ACP-dehydratase (FabZ)
   3-hydroxyglutaryl-ACP methyl ester => Enoylglutaryl-ACP methyl ester + H2O  (cytoplasm)

10. Enoyl-ACP-reductase (FabI)
   Enoylglutaryl-ACP methyl ester + H+ + NADPH => Glutaryl-ACP methyl ester + NADP+  (cytoplasm)

11. Glutaryl-ACP condensation catalyzed by FabB or FabF
   Glutaryl-ACP methyl ester + H+ + Malonyl-[acyl-carrier protein] => 3-ketopimeloyl-ACP methyl ester + acyl carrier protein + CO2  (cytoplasm)

12. 3-ketoacyl-ACP-reductase (FabG)
   3-ketopimeloyl-ACP methyl ester + H+ + NADPH => 3-hydroxypimeloyl-ACP methyl ester + NADP+  (cytoplasm)

13. 3-hydroxyacyl-ACP-dehydratase (FabZ)
   3-hydroxypimeloyl-ACP methyl ester => Enoylpimeloyl-ACP methyl ester + H2O  (cytoplasm)

14. Enoyl-ACP-reductase (FabI)
   Enoylpimeloyl-ACP methyl ester + H+ + NADPH => NADP+ + Pimeloyl-ACP methyl ester  (cytoplasm)

15. Cleavage of ester from pimeloyl-ACP methyl ester (BioH), EC 3.1.1.85
   H2O + Pimeloyl-ACP methyl ester => H+ + methanol + Pimeloyl-ACP  (cytoplasm)
   Genes: 1331671.3.2074_6.peg or 1331671.3.367_5.peg

Genes: 1331671.3.5841.peg, L483_RS02900, L483_RS02895, L483_RS02210, 1331671.3.365.peg, 1331671.3.369.peg, 1331671.3.2074_6.peg, 1331671.3.367_5.peg